Toluene degradation in Escherichia coli O104:H4 (strain 2009EL-2050)
Subsystem of Path2Models BMID000000142551, a genome-scale metabolic model of Escherichia coli O104:H4 (strain 2009EL-2050). It holds 4 reactions and 5 genes.
The model assigns no subsystems; reactions are grouped by the KEGG pathway of their KEGG reaction, so a group may be only a fragment of its pathway. Arrows are two-way because the pipeline did not curate directions.

1. dienelactone hydrolase (MNXR58015_i), EC 3.1.1.45
   H2O + 3-Chloro-2-methyldienelactone <=> H(+) + 3-chloro-2-methyl-maleylacetate  (intracellular)
   Genes: O3M_03955 or O3M_24625

2. dienelactone hydrolase (MNXR10797_i), EC 3.1.1.-, 3.1.1.45
   H2O + 2-chloro-5-methyl-dienelactone <=> H(+) + 2-chloro-5-methyl-maleylacetate  (intracellular)
   Genes: O3M_03955 or O3M_24625

3. Toluene,NADPH:oxogen oxidoreductase (3-hydroxylating) (MNXR15357_i), EC 1.14.13.-
   H2O + 3-phenylphenol + NADP(+) <=> H(+) + dioxygen + NADPH + toluene  (intracellular)
   Genes: O3M_17930

4. toluene,NADH:oxygen oxidoreductase (1,2-hydroxylating) (MNXR7592_i), EC 1.14.12.11
   H(+) + NADH(2-) + dioxygen + toluene <=> toluene-cis-1,2-dihydrodiol + NAD(+)  (intracellular)
   Genes: O3M_06750 or O3M_06760